A KEGG organism pathway
Organism: Rhodococcus erythropolis BG43 (Prokaryotes > Bacteria > Actinomycetota > Rhodococcus)
Derived from the reference map by orthology, which does not show that the pathway is active here.
Only part of this genome's gene assignments is listed here.

Reactions:
- N-Acylsphingosine => Sphingosine. N-Acylsphingosine + H2O <=> Fatty acid + Sphingosine (R01494, EC 3.5.1.23). Catalysed by neutral ceramidase: XU06_03955.
- Sphingosine 1-phosphate => Ethanolamine phosphate. Sphingosine 1-phosphate <=> Ethanolamine phosphate + Hexadecenal (R06516, EC 4.1.2.27). Catalysed by sphinganine-1-phosphate aldolase: XU06_16050.
- Dihydroceramide => Sphinganine. Dihydroceramide + H2O <=> Fatty acid + Sphinganine (R06518, EC 3.5.1.23). Catalysed by neutral ceramidase: XU06_03955.
- Sphinganine 1-phosphate => Ethanolamine phosphate. Sphinganine 1-phosphate <=> Ethanolamine phosphate + Hexadecanal (R02464, EC 4.1.2.27). Catalysed by sphinganine-1-phosphate aldolase: XU06_16050.
- Phytoceramide => Phytosphingosine. Phytoceramide + H2O <=> Fatty acid + Phytosphingosine (R06528, EC 3.5.1.23). Catalysed by neutral ceramidase: XU06_03955.

This pathway is Sphingolipid metabolism - Rhodococcus erythropolis BG43.
KEGG pathway reb00600
Class: Metabolism > Lipid metabolism
